Roseibacterium-elongatum (paromita98/RECONSTRUCTION-OF-GENOME-SCALE-METABOLIC-MODEL): succinate to plastoquinol oxidase
Organism: Roseicyclus elongatus
6 reactions and 2 genes.

reaction | equation | compartment | EC | gene rule | PMID
fumarate reductase | Fumarate + Menaquinol 8 => Succinate + Menaquinone 8 | cytosol | 1.3.5.1 | NZ_CP004372_1_1661608_1660919 | -
fumarate reductase complex (i.e. FRD, involved in anaerobic respiration, repressed in aerobic respiration) | Succinate + Ubiquinone-8 => Fumarate + Ubiquinol-8 | cytosol | 1.3.5.1 | NZ_CP004372_1_1661608_1660919 or NZ_CP004372_1_1663525_1661729 | -
fumarate reductase | Fumarate + 2-Demethylmenaquinol 8 => Succinate + 2-Demethylmenaquinone 8 | cytosol | 1.3.5.1 | NZ_CP004372_1_1661608_1660919 | -
Succinic dehydrogenase | Succinate + Ubiquinone-6 => Fumarate + Ubiquinol-6 | cytosol | 1.3.5.1 | NZ_CP004372_1_1661608_1660919 or NZ_CP004372_1_1663525_1661729 | -
succinate dehydrogenase (menaquinol 7:0 proton) | Fumarate [cytosol] + mql7 [extracellular space] <=> Succinate [cytosol] + Menaquinone 7 [extracellular space] | several | 1.3.5.1 | NZ_CP004372_1_1661608_1660919 | -
succinate dehydrogenase (methylmenaquinol 7: 0proton) | Fumarate [cytosol] + methymenaquinol 7 [extracellular space] => Succinate [cytosol] + methylmenaquinone 7 [extracellular space] | several | 1.3.5.1 | NZ_CP004372_1_1661608_1660919 | -

Genes: NZ_CP004372_1_1661608_1660919, NZ_CP004372_1_1663525_1661729